SRR9206146.asm1 (Gibbons-Lab/2021_microbiome_course_data): Amino acids and related molecules
Organism: an organism or community that the file does not name
18 reactions and 12 genes.
The model file names no subsystems; reactions are grouped by the subsystem or pathway that their identifiers have in BiGG, VMH, KEGG or MetaCyc, so a group may be only a fragment of its pathway.

1. Tetrahydrodipicolinate acetyltransferase (APATi), EC 2.3.1.-, 2.3.1.89
   Acetyl-CoA + H2O + 2,3,4,5-Tetrahydrodipicolinate <-> N Acetyl L 2 amino 6 oxopimelate + Coenzyme A  (cytosol)

2. Acetyl L L diaminopimelate aminotransferase (APTA1i)
   N Acetyl L 2 amino 6 oxopimelate + L-Glutamate -> N6 Acetyl LL 2 6 diaminopimelate + 2-Oxoglutarate  (cytosol)
   Genes: k141_457_2

3. N6 acetyl LL 2 6 diaminoheptanedioate amidohydrolase (ADPDA)
   N6 Acetyl LL 2 6 diaminopimelate + H2O <-> LL-2,6-Diaminoheptanedioate + Acetate  (cytosol)

4. Histidinol phosphate transaminase (HSTPTr), EC 2.6.1.9
   L-Glutamate + 3-(Imidazol-4-yl)-2-oxopropyl phosphate <-> 2-Oxoglutarate + L-Histidinol phosphate  (cytosol)
   Genes: k141_374_1

5. Dihydroxy acid dehydratase  2 3 dihydroxy 3 methylpentanoate (DHAD3)
   (R)-2,3-Dihydroxy-3-methylpentanoate -> R 2 Oxo 3 methylpentanoate + H2O  (cytosol)
   Genes: k141_429_57

6. Isoleucine dehydrogenase (ILEDHr), EC 1.4.1.20, 1.4.1.9
   H2O + L-Isoleucine + Nicotinamide adenine dinucleotide <-> R 2 Oxo 3 methylpentanoate + H+ + Nicotinamide adenine dinucleotide - reduced + Ammonium  (cytosol)

7. Imidazole glycerol 3 phosphate synthase (IG3PS_1), EC 2.4.2.-, 4.1.3.-
   L-Glutamine + 5-[(5-phospho-1-deoxyribulos-1-ylamino)methylideneamino]-1-(5-phosphoribosyl)imidazole-4-carboxamide -> 5-Amino-1-(5-Phospho-D-ribosyl)imidazole-4-carboxamide + D-erythro-1-(Imidazol-4-yl)glycerol 3-phosphate + L-Glutamate + H+  (cytosol)
   Genes: k141_423_44 or (k141_423_42 and k141_423_44)

8. Imidazoleglycerol phosphate dehydratase (IGPDH_1), EC 4.2.1.19
   D-erythro-1-(Imidazol-4-yl)glycerol 3-phosphate -> H2O + 3-(Imidazol-4-yl)-2-oxopropyl phosphate  (cytosol)
   Genes: k141_140_3

9. Imidazolonepropionase (IZPN_1), EC 3.5.2.7
   4-Imidazolone-5-propanoate + H2O -> N-Formimidoyl-L-glutamate  (cytosol)
   Genes: k141_46_5

10. L methionine S oxide reductase  trdrd (METSR_S1), EC 1.8.4.13, 1.8.4.14
   L Methionine S oxide + Reduced thioredoxin -> H2O + L-Methionine + Oxidized thioredoxin  (cytosol)
   Genes: k141_190_52

11. L methionine R oxide  H2O2 (METSR_R2)
   Hydrogen peroxide + L-Methionine -> H2O + L methionine R oxide  (cytosol)
   Genes: k141_190_52

12. L methionine R oxide reductase  trdrd (METSR_R1)
   L methionine R oxide + Reduced thioredoxin -> H2O + L-Methionine + Oxidized thioredoxin  (cytosol)
   Genes: k141_190_52

13. Phosphoribosyl AMP cyclohydrolase (PRAMPC_1), EC 3.5.4.19
   H2O + 1-(5-Phosphoribosyl)-AMP -> 1-(5-Phosphoribosyl)-5-[(5-phosphoribosylamino)methylideneamino]imidazole-4-carboxamide  (cytosol)
   Genes: k141_423_45

14. 5 deoxyribos 5 ylhomocysteinase (RHCYS), EC 4.4.1.21
   H2O + S-Ribosyl-L-homocysteine -> L-Homocysteine + D-Ribose  (cytosol)

15. Sulfinoalanine decarboxylase (SALADC2), EC 4.1.1.15, 4.1.1.29
   L-Cysteate + H+ -> CO2 + Taurine  (cytosol)

16. O succinylhomoserine lyase  methanethiol (SHSL3), EC 4.2.99.9
   Methanethiol + O-Succinyl-L-homoserine -> H+ + L-Methionine + Succinate  (cytosol)
   Genes: k141_335_38

17. Tryptophanase  L cysteine (TRPAS1), EC 4.4.1.1, 4.4.1.28, 4.4.1.8
   L-Cysteine + H2O -> Hydrogen sulfide + Ammonium + Pyruvate  (cytosol)
   Genes: k141_202_19

18. 2 keto 4 methylthiobutyrate transamination (UNK5)
   2-keto-4-methylthiobutyrate + L-Aspartate -> L-Methionine + Oxaloacetate  (cytosol)
   Genes: k141_199_85